# De Novo Triacylglycerol Biosynthesis TG(a-25:0/22:0/i-15:0) (PW164890)

Organism: Bos taurus
Category: Metabolic
Propagated by homology from PW039978

## Summary
A triglyceride (TG, triacylglycerol, TAG, or triacylglyceride) is an ester derived from glycerol and three fatty acids. Triglycerides are the main constituents of body fat in humans and other animals, as well as vegetable fat. They are also present in the blood to enable the bidirectional transference of adipose fat and blood glucose from the liver, and are a major component of human skin oils. (Wikipedia) De novo biosynthesis of triglycerides is also known as the phosphatidic acid pathway, and it is mainly associated with the liver and adipose tissue. All membrane-localized enzymes are coloured dark green in the image. First, dihydroxyacetone phosphate (or glycerone phosphate) from glycolysis is used by the cytosolic enzyme glycerol-3-phosphate dehydrogenase [NAD(+)] to synthesize sn-glycerol 3-phosphate. Second, the mitochondrial outer membrane enzyme glycerol-3-phosphate acyltransferase esterifies an acyl-group to the sn-1 position of sn-glycerol 3-phosphate to form 1-acyl-sn-glycerol 3-phosphate (lysophosphatidic acid or LPA). The next three steps are localized to the endoplasmic reticulum membrane. The enzyme 1-acyl-sn-glycerol-3-phosphate acyltransferase converts LPA into phosphatidic acid (1,2-diacyl-sn-glycerol 3-phosphate) by esterifying an acyl-group to the sn-2 position of the glycerol backbone. Next, magnesium-dependent phosphatidate phosphatase catalyzes the conversion of phosphatidic acid into diacylglycerol. Last, the enzyme diacylglycerol O-acyltransferase synthesizes triacylglycerol from diacylglycerol and a fatty acyl-CoA.

## Reactions among these elements
1. Dihydroxyacetone phosphate + NADH => Glycerol 3-phosphate + NAD; catalyst: Glycerol-3-phosphate dehydrogenase [NAD(+)], cytoplasmic (GPD1)
2. Anteisopentacosanoyl-CoA + Glycerol 3-phosphate => Coenzyme A + LysoPA(a-25:0/0:0); catalyst: Glycerol-3-phosphate acyltransferase (GNPAT)
3. LysoPA(a-25:0/0:0) + Docosanoyl-CoA => Coenzyme A + PA(a-25:0/22:0); catalyst: 1-Acyl-sn-glycerol-3-phosphate acyltransferase
4. PA(a-25:0/22:0) + Water => DG(a-25:0/22:0/0:0) + Phosphate; catalyst: Phosphatidate phosphatase
5. DG(a-25:0/22:0/0:0) + Isopentadecanoyl-CoA => TG(a-25:0/22:0/i-15:0) + Coenzyme A; catalyst: Diacylglycerol O-acyltransferase

## Proteins
Glycerol-3-phosphate dehydrogenase [NAD(+)], cytoplasmic (GPD1, Q5EA88)

## Metabolites
Anteisopentacosanoyl-CoA; Coenzyme A; DG(a-25:0/22:0/0:0); Dihydroxyacetone phosphate; Docosanoyl-CoA; Glycerol 3-phosphate; Hydrogen Ion; Isopentadecanoyl-CoA; LysoPA(a-25:0/0:0); NAD; NADH; PA(a-25:0/22:0); Phosphate; TG(a-25:0/22:0/i-15:0); Water